EMBL GEMs Synergistes jonesii 78 1: Anaplerotic Reactions
Organism: Synergistes jonesii 78 1
4 reactions and 4 genes.
The model file names no subsystems; reactions are grouped by the subsystem or pathway that their identifiers have in BiGG, VMH, KEGG or MetaCyc, so a group may be only a fragment of its pathway.

reaction | equation | compartment | EC | gene rule | PMID
ME1: Malic enzyme (NAD) | L-Malate + NAD+ → CO2 + NADH + Pyruvate | cytosol | 1.1.1.39 | EH55_RS08355 | -
ME2: Malic enzyme (NADP) | L-Malate + NADP+ → CO2 + NADPH + Pyruvate | cytosol | 1.1.1.40 | EH55_RS08355 | -
PPA: Inorganic diphosphatase | H2O + Diphosphate → H+ + 2 Phosphate | cytosol | 3.6.1.1 | EH55_RS05630 or surE or mazG | -
PPA2: Inorganic triphosphatase | H2O + Inorganic triphosphate → H+ + Phosphate + Diphosphate | cytosol | 3.6.1.25 | EH55_RS05630 or surE | -

Genes: EH55_RS08355, EH55_RS05630, surE, mazG